AGORA2 Salmonella enterica subsp enterica serovar Typhimurium str 4 74: O-glycan degradation
Organism: Salmonella enterica subsp enterica serovar Typhimurium str 4 74
5 reactions and 4 genes.

1. GD1b synthase (GD1BS)
   CMP-N-acetyl-beta-neuraminate(2-) + ganglioside GM1 ⇌ CMP + GD1b + H+  (cytosol)
   Genes: WP_000348074.1 or AX02_RS06025

2. GD2 synthase (GD2S)
   N-Acetyl-D-galactosaminyl-1,4-beta-N-acetylneuraminyl-2,3-alpha-D- galactosyl-1,4-beta-D-glucosylceramide + CMP-N-acetyl-beta-neuraminate(2-) ⇌ CMP + GD2 + H+  (cytosol)
   Genes: WP_000348074.1 or AX02_RS06025

3. GQ1 synthase (GQ1S)
   CMP-N-acetyl-beta-neuraminate(2-) + GT1a ⇌ CMP + GQ1 + H+  (cytosol)
   Genes: AX02_RS06025 or WP_000348074.1

4. GT1b synthase (GT1BS)
   CMP-N-acetyl-beta-neuraminate(2-) + N-acetylneuraminosyl-D-galactosyl-N-acetyl-D-galactosaminyl-(N-acetylneuraminosyl)-D-galactosyl-D-glucosylceramide dianion ⇌ CMP + GT1b + H+  (cytosol)
   Genes: AX02_RS06025 or WP_000348074.1

5. Sialidase, Cytosol (Neu2) (NEU23)
   GT1b + H2O → N-acetylneuraminate + GD1b  (cytosol)
   Genes: AX02_RS24205 or WP_000871560.1